Lysine Metabolism in an organism or community that the file does not name
Subsystem of 142 (SBRG/bigg_models), a genome-scale metabolic model of an organism or community that the file does not name. It holds 3 reactions and 3 genes.

- 2 H2O + NAD+ + Piperideine -> H+ + 5-Aminopentanoate + NADH in the cytosol. Piperideine dehydrogenase (EC 1.5.1), encoded by EcolC_0575.
- H2O + 5-Oxopentanoate + NAD+ <-> 2 H+ + Glutarate + NADH in the cytosol. Glutarate-semialdehyde:NAD+ oxidoreductase (EC 1.2.1.20), encoded by EcolC_1045.
- Glutarate + ATP + CoA -> ADP + Phosphate + Glutaryl-CoA in the cytosol. Glutaryl-CoA synthetase (EC 6.2.1.6), encoded by EcolC_2927.